A KEGG organism pathway
Organism: Actinomyces gaoshouyii (Prokaryotes > Bacteria > Actinomycetota > Actinomyces)
The steps and any description are KEGG's general ones. This genome's genes are matched to them by orthology.

[Reaction sequence 1 (genes listed for only part of it)]
(1) GTP => 2,5-Diamino-6-(5-phospho-D-ribosylamino)pyrimidin-4(3H)-one. GTP + 4 H2O <=> Formate + 2,5-Diamino-6-(5-phospho-D-ribosylamino)pyrimidin-4(3H)-one + 2 Orthophosphate (R00425, EC 3.5.4.25). Catalysed by 3,4-dihydroxy 2-butanone 4-phosphate synthase / GTP cyclohydrolase II: B6G06_09645.
(2) 2,5-Diamino-6-(5-phospho-D-ribosylamino)pyrimidin-4(3H)-one => 5-Amino-6-(5'-phosphoribosylamino)uracil. 2,5-Diamino-6-(5-phospho-D-ribosylamino)pyrimidin-4(3H)-one + H2O <=> 5-Amino-6-(5'-phosphoribosylamino)uracil + Ammonia (R03459, EC 3.5.4.26). Catalysed by diaminohydroxyphosphoribosylaminopyrimidine deaminase / 5-amino-6-(5-phosphoribosylamino)uracil reductase: B6G06_09655.
(3) 5-Amino-6-(5'-phosphoribosylamino)uracil => 5-Amino-6-(5'-phospho-D-ribitylamino)uracil. 5-Amino-6-(5'-phospho-D-ribitylamino)uracil + NADP+ <=> 5-Amino-6-(5'-phosphoribosylamino)uracil + NADPH + H+ (R03458, EC 1.1.1.193). Catalysed by diaminohydroxyphosphoribosylaminopyrimidine deaminase / 5-amino-6-(5-phosphoribosylamino)uracil reductase: B6G06_09655.
(4) 5-Amino-6-(5'-phospho-D-ribitylamino)uracil => 5-Amino-6-(1-D-ribitylamino)uracil. Reaction R07280. No gene is listed for this step.
(5) New starting compound: D-Ribulose 5-phosphate => L-3,4-Dihydroxybutan-2-one 4-phosphate. D-Ribulose 5-phosphate <=> L-3,4-Dihydroxybutan-2-one 4-phosphate + Formate (R07281, EC 4.1.99.12). Catalysed by 3,4-dihydroxy 2-butanone 4-phosphate synthase / GTP cyclohydrolase II: B6G06_09645.
(6) 5-Amino-6-(1-D-ribitylamino)uracil + L-3,4-Dihydroxybutan-2-one 4-phosphate => 6,7-Dimethyl-8-(D-ribityl)lumazine. 5-Amino-6-(1-D-ribitylamino)uracil + L-3,4-Dihydroxybutan-2-one 4-phosphate <=> 6,7-Dimethyl-8-(D-ribityl)lumazine + 2 H2O + Orthophosphate (R04457, EC 2.5.1.78). Catalysed by 6,7-dimethyl-8-ribityllumazine synthase: B6G06_09640.
(7) 6,7-Dimethyl-8-(D-ribityl)lumazine => Riboflavin. 2 6,7-Dimethyl-8-(D-ribityl)lumazine <=> Riboflavin + 5-Amino-6-(1-D-ribitylamino)uracil (R00066, EC 2.5.1.9). Catalysed by riboflavin synthase: B6G06_09650.
(8) Riboflavin => FMN. ATP + Riboflavin <=> ADP + FMN (R00549, EC 2.7.1.26). Catalysed by riboflavin kinase / FMN adenylyltransferase: B6G06_05790.
(9) FMN => FAD. ATP + FMN <=> Diphosphate + FAD (R00161, EC 2.7.7.2). Catalysed by riboflavin kinase / FMN adenylyltransferase: B6G06_05790.

[Reaction sequence 2]
(1) Pantothenate => D-4'-Phosphopantothenate. ATP + Pantothenate <=> ADP + D-4'-Phosphopantothenate (R03018, EC 2.7.1.33). Catalysed by type I pantothenate kinase: B6G06_07040.
(2) D-4'-Phosphopantothenate => (R)-4'-Phosphopantothenoyl-L-cysteine. CTP + D-4'-Phosphopantothenate + L-Cysteine <=> CMP + Diphosphate + (R)-4'-Phosphopantothenoyl-L-cysteine (R04231, EC 6.3.2.5). Catalysed by phosphopantothenoylcysteine decarboxylase / phosphopantothenate---cysteine ligase: B6G06_04350.
(3) (R)-4'-Phosphopantothenoyl-L-cysteine => Pantetheine 4'-phosphate. (R)-4'-Phosphopantothenoyl-L-cysteine <=> Pantetheine 4'-phosphate + CO2 (R03269, EC 4.1.1.36). Catalysed by phosphopantothenoylcysteine decarboxylase / phosphopantothenate---cysteine ligase: B6G06_04350.
(4) Pantetheine 4'-phosphate => Dephospho-CoA. ATP + Pantetheine 4'-phosphate <=> Diphosphate + Dephospho-CoA (R03035, EC 2.7.7.3). Catalysed by pantetheine-phosphate adenylyltransferase: B6G06_03260.
(5) Dephospho-CoA => CoA. ATP + Dephospho-CoA <=> ADP + CoA (R00130, EC 2.7.1.24). Catalysed by dephospho-CoA kinase: B6G06_04840.

[Reaction sequence 3]
(1) IMP => N6-(1,2-Dicarboxyethyl)-AMP. GTP + IMP + L-Aspartate <=> GDP + Orthophosphate + N6-(1,2-Dicarboxyethyl)-AMP (R01135, EC 6.3.4.4). Catalysed by adenylosuccinate synthase: B6G06_08435.
(2) N6-(1,2-Dicarboxyethyl)-AMP => AMP. N6-(1,2-Dicarboxyethyl)-AMP <=> Fumarate + AMP (R01083, EC 4.3.2.2). Catalysed by adenylosuccinate lyase: B6G06_00140.
(3) AMP => ADP. ATP + AMP <=> 2 ADP (R00127, EC 2.7.4.3). Catalysed by adenylate kinase: B6G06_07120.
(4) ADP => ATP. ATP + NDP <=> ADP + Nucleoside triphosphate (R00331, EC 2.7.4.6). Catalysed by nucleoside-diphosphate kinase: B6G06_02520.

[Reaction sequence 4 (genes listed for only part of it)]
(1) Octanoyl-[acp] => [Lipoyl-carrier protein E2]-N6-octanoyl-L-lysine. Reaction R12427. No gene is listed for this step.
(2) [Lipoyl-carrier protein E2]-N6-octanoyl-L-lysine => Enzyme N6-(dihydrolipoyl)lysine. [Lipoyl-carrier protein E2]-N6-octanoyl-L-lysine + [Fe-S] cluster scaffold protein carrying a [4Fe-4S]2+ cluster + 2 S-Adenosyl-L-methionine + 2 Reduced [2Fe-2S] ferredoxin + 8 H+ <=> Enzyme N6-(dihydrolipoyl)lysine + [Fe-S] cluster scaffold protein + 2 Hydrogen sulfide + 4 Fe2+ + 2 L-Methionine + 2 5'-Deoxyadenosine + 2 Oxidized [2Fe-2S] ferredoxin (R12423, EC 2.8.1.8). Catalysed by lipoyl synthase: B6G06_03960.
(3) From the substrate of step 1: Octanoyl-[acp] => [Glycine cleavage system H]-N6-octanoyl-L-lysine. Reaction R12428. No gene is listed for this step.
(4) [Glycine cleavage system H]-N6-octanoyl-L-lysine => Dihydrolipoylprotein. [Glycine cleavage system H]-N6-octanoyl-L-lysine + [Fe-S] cluster scaffold protein carrying a [4Fe-4S]2+ cluster + 2 S-Adenosyl-L-methionine + 2 Reduced [2Fe-2S] ferredoxin + 8 H+ <=> Dihydrolipoylprotein + [Fe-S] cluster scaffold protein + 2 Hydrogen sulfide + 4 Fe2+ + 2 L-Methionine + 2 5'-Deoxyadenosine + 2 Oxidized [2Fe-2S] ferredoxin (R12424, EC 2.8.1.8). Catalysed by lipoyl synthase: B6G06_03960.

[Reaction sequence 5 (genes listed for only part of it)]
(1) L-Glutamate => L-Glutamyl-tRNA(Glu). tRNA(Glu) + L-Glutamate + ATP <=> L-Glutamyl-tRNA(Glu) + Diphosphate + AMP (R05578, EC 6.1.1.17). Catalysed by glutamyl-tRNA synthetase: B6G06_02980.
(2) L-Glutamyl-tRNA(Glu) => (S)-4-Amino-5-oxopentanoate. L-Glutamyl-tRNA(Glu) + NADPH + H+ <=> (S)-4-Amino-5-oxopentanoate + tRNA(Glu) + NADP+ (R04109, EC 1.2.1.70). Catalysed by glutamyl-tRNA reductase: B6G06_09545.
(3) (S)-4-Amino-5-oxopentanoate => 5-Aminolevulinate. 5-Aminolevulinate <=> (S)-4-Amino-5-oxopentanoate (R02272, EC 5.4.3.8). Catalysed by glutamate-1-semialdehyde 2,1-aminomutase: B6G06_09575.
(4) 5-Aminolevulinate => Porphobilinogen. 2 5-Aminolevulinate <=> Porphobilinogen + 2 H2O (R00036, EC 4.2.1.24). Catalysed by porphobilinogen synthase: B6G06_09570.
(5) Porphobilinogen => Hydroxymethylbilane. 4 Porphobilinogen + H2O <=> Hydroxymethylbilane + 4 Ammonia (R00084, EC 2.5.1.61). Catalysed by hydroxymethylbilane synthase: B6G06_09560.
(6) Hydroxymethylbilane => Uroporphyrinogen III. Hydroxymethylbilane <=> Uroporphyrinogen III + H2O (R03165, EC 4.2.1.75). Catalysed by uroporphyrinogen-III synthase: B6G06_09565.
(7) Uroporphyrinogen III => Coproporphyrinogen III. Uroporphyrinogen III <=> Coproporphyrinogen III + 4 CO2 (R03197, EC 4.1.1.37). Catalysed by uroporphyrinogen decarboxylase: B6G06_09550.
(8) Coproporphyrinogen III => Protoporphyrinogen IX. Reaction R03220 or R06895. No gene is listed for this step.
(9) Protoporphyrinogen IX => Protoporphyrin. Protoporphyrinogen IX + 3 Oxygen <=> Protoporphyrin + 3 Hydrogen peroxide (R03222, EC 1.3.3.4). Catalysed by protoporphyrinogen/coproporphyrinogen III oxidase: B6G06_09555. Alternatively: Protoporphyrinogen IX + 3 Quinone <=> Protoporphyrin + 3 Hydroquinone (R09489, EC 1.3.5.3). Catalysed by menaquinone-dependent protoporphyrinogen oxidase: B6G06_03560.
(10) Protoporphyrin => Heme. Protoporphyrin + Fe2+ <=> Heme + 2 H+ (R00310, EC 4.98.1.1). Catalysed by protoporphyrin/coproporphyrin ferrochelatase: B6G06_05410, B6G06_09540.

[Reaction sequence 6 (genes listed for only part of it)]
(1) L-Glutamyl-tRNA(Glu) => (S)-4-Amino-5-oxopentanoate. Reaction R04109 (B6G06_09545), as in step 2 of reaction sequence 5.
(2) (S)-4-Amino-5-oxopentanoate => 5-Aminolevulinate. Reaction R02272 (B6G06_09575), as in step 3 of reaction sequence 5.
(3) 5-Aminolevulinate => Porphobilinogen. Reaction R00036 (B6G06_09570), as in step 4 of reaction sequence 5.
(4) Porphobilinogen => Hydroxymethylbilane. Reaction R00084 (B6G06_09560), as in step 5 of reaction sequence 5.
(5) Hydroxymethylbilane => Uroporphyrinogen III. Reaction R03165 (B6G06_09565), as in step 6 of reaction sequence 5.
(6) Uroporphyrinogen III => Coproporphyrinogen III. Reaction R03197 (B6G06_09550), as in step 7 of reaction sequence 5.
(7) Coproporphyrinogen III => Coproporphyrin III. Coproporphyrinogen III + 3 Oxygen <=> Coproporphyrin III + 3 Hydrogen peroxide (R04178, EC 1.3.3.15). Catalysed by protoporphyrinogen/coproporphyrinogen III oxidase: B6G06_09555.
(8) Coproporphyrin III => Fe-coproporphyrin III. Fe-coproporphyrin III + 2 H+ <=> Coproporphyrin III + Fe2+ (R11329, EC 4.99.1.9). Catalysed by protoporphyrin/coproporphyrin ferrochelatase: B6G06_05410, B6G06_09540.
(9) Fe-coproporphyrin III => Heme. Reaction R11522. No gene is listed for this step.

[Reaction sequence 7 (genes listed for only part of it)]
(1) Chorismate <=> Isochorismate (R01717, EC 5.4.4.2). Catalysed by menaquinone-specific isochorismate synthase: B6G06_08040.
(2) Isochorismate => 2-Succinyl-5-enolpyruvyl-6-hydroxy-3-cyclohexene-1-carboxylate. Isochorismate + 2-Oxoglutarate <=> 2-Succinyl-5-enolpyruvyl-6-hydroxy-3-cyclohexene-1-carboxylate + CO2 (R08165, EC 2.2.1.9). Catalysed by 2-succinyl-5-enolpyruvyl-6-hydroxy-3-cyclohexene-1-carboxylate synthase: B6G06_08050.
(3) 2-Succinyl-5-enolpyruvyl-6-hydroxy-3-cyclohexene-1-carboxylate => (1R,6R)-6-Hydroxy-2-succinylcyclohexa-2,4-diene-1-carboxylate. Reaction R08166. No gene is listed for this step.
(4) (1R,6R)-6-Hydroxy-2-succinylcyclohexa-2,4-diene-1-carboxylate => 2-Succinylbenzoate. 2-Succinylbenzoate + H2O <=> (1R,6R)-6-Hydroxy-2-succinylcyclohexa-2,4-diene-1-carboxylate (R04031, EC 4.2.1.113). Catalysed by o-succinylbenzoate synthase: B6G06_08055.
(5) 2-Succinylbenzoate => 2-Succinylbenzoyl-CoA. ATP + 2-Succinylbenzoate + CoA <=> AMP + Diphosphate + 2-Succinylbenzoyl-CoA (R04030, EC 6.2.1.26). Catalysed by o-succinylbenzoate---CoA ligase: B6G06_08100.
(6) 2-Succinylbenzoyl-CoA => 1,4-Dihydroxy-2-naphthoyl-CoA. 2-Succinylbenzoyl-CoA <=> 1,4-Dihydroxy-2-naphthoyl-CoA + H2O (R07263, EC 4.1.3.36). Catalysed by naphthoate synthase: B6G06_08065.
(7) 1,4-Dihydroxy-2-naphthoyl-CoA => 1,4-Dihydroxy-2-naphthoate. Reaction R07262. No gene is listed for this step.
(8) 1,4-Dihydroxy-2-naphthoate + all-trans-Polyprenyl diphosphate => Demethylmenaquinol. all-trans-Polyprenyl diphosphate + 1,4-Dihydroxy-2-naphthoate <=> Demethylmenaquinol + Diphosphate + CO2 (R10757, EC 2.5.1.74). Catalysed by 1,4-dihydroxy-2-naphthoate polyprenyltransferase: B6G06_08095.
(9) Demethylmenaquinol => Menaquinol. Demethylmenaquinol + S-Adenosyl-L-methionine <=> Menaquinol + S-Adenosyl-L-homocysteine (R09736, EC 2.1.1.163). Catalysed by demethylmenaquinone methyltransferase / 2-methoxy-6-polyprenyl-1,4-benzoquinol methylase: B6G06_08035.

[Reaction sequence 8]
(1) L-Glutamine => Carbamoyl phosphate. 2 ATP + L-Glutamine + HCO3- + H2O <=> 2 ADP + Orthophosphate + L-Glutamate + Carbamoyl phosphate (R00575, EC 6.3.5.5). Catalysed by carbamoyl-phosphate synthase large subunit: carB (B6G06_04325); carbamoyl-phosphate synthase small subunit: B6G06_04320.
(2) Carbamoyl phosphate => N-Carbamoyl-L-aspartate. Carbamoyl phosphate + L-Aspartate <=> Orthophosphate + N-Carbamoyl-L-aspartate (R01397, EC 2.1.3.2). Catalysed by aspartate carbamoyltransferase catalytic subunit: B6G06_04310.
(3) N-Carbamoyl-L-aspartate => (S)-Dihydroorotate. (S)-Dihydroorotate + H2O <=> N-Carbamoyl-L-aspartate (R01993, EC 3.5.2.3). Catalysed by dihydroorotase: B6G06_04315.
(4) (S)-Dihydroorotate => Orotate. (S)-Dihydroorotate + Quinone <=> Orotate + Hydroquinone (R01868, EC 1.3.5.2). Catalysed by dihydroorotate dehydrogenase: B6G06_03745.
(5) Orotate + 5-Phospho-alpha-D-ribose 1-diphosphate => Orotidine 5'-phosphate. Orotidine 5'-phosphate + Diphosphate <=> Orotate + 5-Phospho-alpha-D-ribose 1-diphosphate (R01870, EC 2.4.2.10). Catalysed by orotate phosphoribosyltransferase: B6G06_08480.
(6) Orotidine 5'-phosphate => UMP. Orotidine 5'-phosphate <=> UMP + CO2 (R00965, EC 4.1.1.23). Catalysed by orotidine-5'-phosphate decarboxylase: B6G06_04330.

[Reaction sequence 9 (genes listed for only part of it)]
(1) L-Valine <=> 3-Methyl-2-oxobutanoic acid. L-Valine + 2-Oxoglutarate <=> 3-Methyl-2-oxobutanoic acid + L-Glutamate (R01214, EC 2.6.1.42). Catalysed by branched-chain amino acid aminotransferase: B6G06_02625.
(2) 3-Methyl-2-oxobutanoic acid => 2-Dehydropantoate. 5,10-Methylenetetrahydrofolate + 3-Methyl-2-oxobutanoic acid + H2O <=> Tetrahydrofolate + 2-Dehydropantoate (R01226, EC 2.1.2.11). Catalysed by 3-methyl-2-oxobutanoate hydroxymethyltransferase: B6G06_03915.
(3) 2-Dehydropantoate => (R)-Pantoate. Reaction R02472. No gene is listed for this step.
(4) New starting compound: L-Aspartate => beta-Alanine. L-Aspartate <=> beta-Alanine + CO2 (R00489, EC 4.1.1.11). Catalysed by aspartate 1-decarboxylase: B6G06_01600.
(5) (R)-Pantoate + beta-Alanine => Pantothenate. ATP + (R)-Pantoate + beta-Alanine <=> AMP + Diphosphate + Pantothenate (R02473, EC 6.3.2.1). Catalysed by pantoate--beta-alanine ligase: B6G06_01595.

[Reaction sequence 10 (genes listed for only part of it)]
(1) GTP => (8S)-3',8-Cyclo-7,8-dihydroguanosine 5'-triphosphate. GTP + S-Adenosyl-L-methionine + Reduced acceptor <=> (8S)-3',8-Cyclo-7,8-dihydroguanosine 5'-triphosphate + 5'-Deoxyadenosine + L-Methionine + Acceptor (R09394, EC 4.1.99.22). Catalysed by GTP 3',8-cyclase: B6G06_07350.
(2) (8S)-3',8-Cyclo-7,8-dihydroguanosine 5'-triphosphate => Precursor Z. (8S)-3',8-Cyclo-7,8-dihydroguanosine 5'-triphosphate + H2O <=> Precursor Z + Diphosphate (R11372, EC 4.6.1.17). Catalysed by cyclic pyranopterin monophosphate synthase: B6G06_07370.
(3) Precursor Z => Molybdopterin. Precursor Z + 2 Thiocarboxy-[sulfur-carrier protein] <=> Molybdopterin + 2 Sulfur-carrier protein (R09395, EC 2.8.1.12). Catalysed by molybdopterin synthase catalytic subunit: B6G06_07360.
(4) Molybdopterin => Adenylated molybdopterin. Reaction R09726. No gene is listed for this step.
(5) Adenylated molybdopterin => Molybdoenzyme molybdenum cofactor. Adenylated molybdopterin + Molybdate <=> Molybdoenzyme molybdenum cofactor + AMP + H2O (R09735, EC 2.10.1.1). Catalysed by molybdopterin molybdotransferase: B6G06_00945, B6G06_07365.

[Reaction sequence 11 (genes listed for only part of it)]
(1) UMP <=> UDP. ATP + UMP <=> ADP + UDP (R00158, EC 2.7.4.22). Catalysed by uridylate kinase: B6G06_05890.
(2) UDP <=> UTP. ATP + UDP <=> ADP + UTP (R00156, EC 2.7.4.6). Catalysed by nucleoside-diphosphate kinase: B6G06_02520.
(3) UTP => CTP. Reaction R00571 or R00573. No gene is listed for this step.
(4) CTP <=> CDP. ATP + CDP <=> ADP + CTP (R00570, EC 2.7.4.6). Catalysed by nucleoside-diphosphate kinase: B6G06_02520.

[Reaction sequence 12 (genes listed for only part of it)]
(1) Tetrahydrofolate => 5,10-Methylenetetrahydrofolate. 5,10-Methylenetetrahydrofolate + Glycine + H2O <=> Tetrahydrofolate + L-Serine (R00945, EC 2.1.2.1). Catalysed by glycine hydroxymethyltransferase: B6G06_06560.
(2) 5,10-Methylenetetrahydrofolate <=> 5,10-Methenyltetrahydrofolate. 5,10-Methylenetetrahydrofolate + NADP+ <=> 5,10-Methenyltetrahydrofolate + NADPH (R01220, EC 1.5.1.5). Catalysed by methylenetetrahydrofolate dehydrogenase (NADP+) / methenyltetrahydrofolate cyclohydrolase: B6G06_06555.
(3) 5,10-Methenyltetrahydrofolate <=> 10-Formyltetrahydrofolate. 5,10-Methenyltetrahydrofolate + H2O <=> 10-Formyltetrahydrofolate + H+ (R01655, EC 3.5.4.9). Catalysed by methylenetetrahydrofolate dehydrogenase (NADP+) / methenyltetrahydrofolate cyclohydrolase: B6G06_06555.
(4) 10-Formyltetrahydrofolate => Tetrahydrofolate. Reaction R00943. No gene is listed for this step.

[Further reactions]
* Malonyl-[acp] methyl ester => 3-Ketoglutaryl-[acp] methyl ester. Malonyl-[acp] methyl ester + Malonyl-[acyl-carrier protein] <=> 3-Ketoglutaryl-[acp] methyl ester + CO2 + Acyl-carrier protein (R10115, EC 2.3.1.179). Catalysed by 3-oxoacyl-[acyl-carrier-protein] synthase II: B6G06_03820.
* 3-Ketoglutaryl-[acp] methyl ester => 3-Hydroxyglutaryl-[acp] methyl ester. 3-Ketoglutaryl-[acp] methyl ester + NADPH + H+ <=> 3-Hydroxyglutaryl-[acp] methyl ester + NADP+ (R10116, EC 1.1.1.100). Catalysed by 3-oxoacyl-[acyl-carrier protein] reductase: B6G06_08945.
* Glutaryl-[acp] methyl ester => 3-Ketopimeloyl-[acp] methyl ester. Glutaryl-[acp] methyl ester + Malonyl-[acyl-carrier protein] <=> 3-Ketopimeloyl-[acp] methyl ester + CO2 + Acyl-carrier protein (R10119, EC 2.3.1.179). Catalysed by 3-oxoacyl-[acyl-carrier-protein] synthase II: B6G06_03820.
* 3-Ketopimeloyl-[acp] methyl ester => 3-Hydroxypimeloyl-[acp] methyl ester. 3-Ketopimeloyl-[acp] methyl ester + NADPH + H+ <=> 3-Hydroxypimeloyl-[acp] methyl ester + NADP+ (R10120, EC 1.1.1.100). Catalysed by 3-oxoacyl-[acyl-carrier protein] reductase: B6G06_08945.
* Thiamin monophosphate => Thiamin diphosphate. ATP + Thiamin monophosphate <=> ADP + Thiamin diphosphate (R00617, EC 2.7.4.16). Catalysed by thiamine-monophosphate kinase: B6G06_03225.
* 2-Methoxy-6-all-trans-polyprenyl-1,4-benzoquinol => 5-Methoxy-2-methyl-3-(all-trans-polyprenyl)benzene-1,4-diol. S-Adenosyl-L-methionine + 2-Methoxy-6-all-trans-polyprenyl-1,4-benzoquinol <=> S-Adenosyl-L-homocysteine + 5-Methoxy-2-methyl-3-(all-trans-polyprenyl)benzene-1,4-diol (R09737, EC 2.1.1.201). Catalysed by demethylmenaquinone methyltransferase / 2-methoxy-6-polyprenyl-1,4-benzoquinol methylase: B6G06_08035.
* Nicotinate D-ribonucleotide => Deamino-NAD+. ATP + Nicotinate D-ribonucleotide <=> Diphosphate + Deamino-NAD+ (R03005, EC 2.7.7.18). Catalysed by nicotinate-nucleotide adenylyltransferase: B6G06_03390.
* Deamino-NAD+ => NAD+. ATP + Deamino-NAD+ + L-Glutamine + H2O <=> AMP + Diphosphate + NAD+ + L-Glutamate (R00257, EC 6.3.5.1). Catalysed by NAD+ synthase (glutamine-hydrolysing): B6G06_00685.
* D-Fructose 6-phosphate => D-Mannose 6-phosphate. D-Mannose 6-phosphate <=> D-Fructose 6-phosphate (R00772, EC 5.3.1.8). Catalysed by mannose-6-phosphate isomerase: B6G06_07600.
* 6-(Hydroxymethyl)-7,8-dihydropterin => Dihydropteroate. 6-(Hydroxymethyl)-7,8-dihydropterin + 4-Aminobenzoate <=> Dihydropteroate + H2O (R03066, EC 2.5.1.15). Catalysed by dihydropteroate synthase: B6G06_01565.
* 6-Hydroxymethyl-7,8-dihydropterin diphosphate => Dihydropteroate. 6-Hydroxymethyl-7,8-dihydropterin diphosphate + 4-Aminobenzoate <=> Diphosphate + Dihydropteroate (R03067, EC 2.5.1.15). Catalysed by dihydropteroate synthase: B6G06_01565.
* Dihydropteroate => Dihydrofolate. ATP + Dihydropteroate + L-Glutamate <=> ADP + Orthophosphate + Dihydrofolate (R02237, EC 6.3.2.12, 6.3.2.17). Catalysed by dihydrofolate synthase / folylpolyglutamate synthase: B6G06_02515.
* Dihydrofolate <=> Tetrahydrofolate. Tetrahydrofolate + NAD+ <=> Dihydrofolate + NADH + H+ (R00936, EC 1.5.1.3). Catalysed by dihydrofolate reductase: B6G06_06085.
* Dihydrofolate <=> Tetrahydrofolate. Tetrahydrofolate + NADP+ <=> Dihydrofolate + NADPH + H+ (R00939, EC 1.5.1.3). Catalysed by dihydrofolate reductase: B6G06_06085.
* D-Glucose 1-phosphate => UDP-glucose. UTP + D-Glucose 1-phosphate <=> Diphosphate + UDP-glucose (R00289, EC 2.7.7.9). Catalysed by UTP--glucose-1-phosphate uridylyltransferase: B6G06_04780.
* UDP-glucose => UDP-glucuronate. UDP-glucose + H2O + 2 NAD+ <=> UDP-glucuronate + 2 NADH + 2 H+ (R00286, EC 1.1.1.22). Catalysed by UDPglucose 6-dehydrogenase: B6G06_02510.
* 2-Oxo-3-hydroxy-4-phosphobutanoate <=> O-Phospho-4-hydroxy-L-threonine. O-Phospho-4-hydroxy-L-threonine + 2-Oxoglutarate <=> 2-Oxo-3-hydroxy-4-phosphobutanoate + L-Glutamate (R05085, EC 2.6.1.52). Catalysed by phosphoserine aminotransferase: B6G06_09890.
* Fe-coproporphyrin III => Heme. Fe-coproporphyrin III + 2 S-Adenosyl-L-methionine <=> Heme + 2 CO2 + 2 5'-Deoxyadenosine + 2 L-Methionine (R12002, EC 1.3.98.6). Catalysed by AdoMet-dependent heme synthase: B6G06_00875.
* D-Ribose 5-phosphate + D-Glyceraldehyde 3-phosphate + L-Glutamine => Pyridoxal phosphate. D-Ribose 5-phosphate + D-Glyceraldehyde 3-phosphate + L-Glutamine <=> Pyridoxal phosphate + L-Glutamate + 3 H2O + Orthophosphate (R10089, EC 4.3.3.6). Catalysed by pyridoxal 5'-phosphate synthase pdxS subunit: B6G06_04790; pyridoxal 5'-phosphate synthase pdxT subunit: B6G06_04785.
* Phylloquinone => Phylloquinol. Phylloquinone + NADH + H+ <=> Phylloquinol + NAD+ (R03816, EC 1.6.5.2). Catalysed by NAD(P)H dehydrogenase (quinone): B6G06_04300.
* GTP => 7,8-Dihydroneopterin 3'-triphosphate. GTP + H2O <=> 7,8-Dihydroneopterin 3'-triphosphate + Formate (R00424, EC 3.5.4.16). Catalysed by GTP cyclohydrolase IA: B6G06_01560.
* Menaquinone => Menaquinol. Menaquinone + H+ + NADH <=> Menaquinol + NAD+ (R02964, EC 1.6.5.2). Catalysed by NAD(P)H dehydrogenase (quinone): B6G06_04300.
* NAD+ => NADP+. ATP + NAD+ <=> ADP + NADP+ (R00104, EC 2.7.1.23). Catalysed by NAD+ kinase: B6G06_03655.
* Dihydrofolate <=> Folate. Dihydrofolate + NAD+ <=> Folate + NADH + H+ (R02235, EC 1.5.1.3). Catalysed by dihydrofolate reductase: B6G06_06085.
* Folate => Tetrahydrofolate. Tetrahydrofolate + 2 NAD+ <=> Folate + 2 NADH + 2 H+ (R00937, EC 1.5.1.3). Catalysed by dihydrofolate reductase: B6G06_06085.
* Tetrahydrofolate <=> THF-L-glutamate. ATP + Tetrahydrofolate + L-Glutamate <=> ADP + Orthophosphate + THF-L-glutamate (R00942, EC 6.3.2.17). Catalysed by dihydrofolate synthase / folylpolyglutamate synthase: B6G06_02515.
* Folate => Tetrahydrofolate. Tetrahydrofolate + 2 NADP+ <=> Folate + 2 NADPH + 2 H+ (R00940, EC 1.5.1.3). Catalysed by dihydrofolate reductase: B6G06_06085.
* Dihydrofolate <=> Folate. Dihydrofolate + NADP+ <=> Folate + NADPH + H+ (R02236, EC 1.5.1.3). Catalysed by dihydrofolate reductase: B6G06_06085.
* Enzyme N6-(dihydrolipoyl)lysine <=> Enzyme N6-(lipoyl)lysine. Enzyme N6-(dihydrolipoyl)lysine + NAD+ <=> Enzyme N6-(lipoyl)lysine + NADH + H+ (R07618, EC 1.8.1.4). Catalysed by dihydrolipoyl dehydrogenase: B6G06_03980.
* Pyridoxal <=> Pyridoxal phosphate. ATP + Pyridoxal <=> ADP + Pyridoxal phosphate (R00174, EC 2.7.1.35). Catalysed by pyridoxine kinase: B6G06_09755.
* L-Methionine => S-Adenosyl-L-methionine. Orthophosphate + Diphosphate + S-Adenosyl-L-methionine <=> ATP + L-Methionine + H2O (R00177, EC 2.5.1.6). Catalysed by S-adenosylmethionine synthetase: B6G06_04355.
* Nicotinamide => Nicotinate. Nicotinamide + H2O <=> Nicotinate + Ammonia (R01268, EC 3.5.1.19). Catalysed by nicotinamidase/pyrazinamidase: B6G06_04425.
* Nicotinate => Nicotinate D-ribonucleotide. Nicotinate D-ribonucleotide + Diphosphate + ADP + Orthophosphate <=> Nicotinate + 5-Phospho-alpha-D-ribose 1-diphosphate + ATP + H2O + H+ (R01724, EC 6.3.4.21). Catalysed by nicotinate phosphoribosyltransferase: B6G06_02840.
* Pyridoxine <=> Pyridoxine phosphate. ATP + Pyridoxine <=> ADP + Pyridoxine phosphate (R01909, EC 2.7.1.35). Catalysed by pyridoxine kinase: B6G06_09755.
* L-Cysteine => [Enzyme]-S-sulfanylcysteine. [Enzyme]-cysteine + L-Cysteine <=> [Enzyme]-S-sulfanylcysteine + L-Alanine (R07460, EC 2.8.1.7). Catalysed by cysteine desulfurase: B6G06_06195.
* 7,8-Dihydrobiopterin => Tetrahydrobiopterin. Tetrahydrobiopterin + NADP+ <=> 7,8-Dihydrobiopterin + NADPH + H+ (R11765, EC 1.5.1.3). Catalysed by dihydrofolate reductase: B6G06_06085.
* THF-polyglutamate <=> THF-polyglutamate. ATP + THF-polyglutamate(n) + L-Glutamate <=> ADP + Orthophosphate + THF-polyglutamate(n+1) (R04241, EC 6.3.2.17). Catalysed by dihydrofolate synthase / folylpolyglutamate synthase: B6G06_02515.

The pathway described above: Biosynthesis of cofactors - Actinomyces gaoshouyii
KEGG pathway actp01240
Class: Pathway map

[Modules complete in this genome]
* Riboflavin biosynthesis, plants and bacteria, GTP => riboflavin/FMN/FAD (M00125)
* Adenine ribonucleotide biosynthesis, IMP => ADP,ATP (M00049)
* Coenzyme A biosynthesis, pantothenate => CoA (M00120)
* Lipoic acid biosynthesis, plants and bacteria, octanoyl-ACP => dihydrolipoyl-E2/H (M00881)
* Pyridoxal phosphate biosynthesis, R5P + glyceraldehyde-3P + glutamine => pyridoxal-P (M00916)
